Toluene degradation - Pseudomonas aeruginosa PAO1-VE13
KEGG pathway paev00623
Organism: Pseudomonas aeruginosa PAO1-VE13 (Prokaryotes > Bacteria > other Gammaproteobacteria > Pseudomonas)
Derived from the reference map by orthology, which does not show that the pathway is active here.
Class: Metabolism > Xenobiotics biodegradation and metabolism

[Reactions]
* 4-Methylcatechol => 3-Methyl-cis,cis-hexadienedioate. 4-Methylcatechol + Oxygen <=> 3-Methyl-cis,cis-hexadienedioate (R05299, EC 1.13.11.1). Catalysed by catechol 1,2-dioxygenase: catA (N297_2578).
* 3-Methyl-cis,cis-hexadienedioate => 4-Methylmuconolactone. 4-Methylmuconolactone <=> 3-Methyl-cis,cis-hexadienedioate (R05300, EC 5.5.1.1). Catalysed by muconate cycloisomerase: catB (N297_2580).
* 3-Methyl-cis,cis-hexadienedioate <=> 3-Methylmuconolactone (R09229, EC 5.5.1.1). Catalysed by muconate cycloisomerase: catB.
* 3-Chloro-2-methyldienelactone => 3-Chloro-2-methylmaleylacetate. 3-Chloro-2-methyldienelactone + H2O <=> 3-Chloro-2-methylmaleylacetate (R09220, EC 3.1.1.45). Catalysed by carboxymethylenebutenolidase: N297_2763.
* 2-Chloro-5-methyl-cis-dienelactone => 2-Chloro-5-methylmaleylacetate. 2-Chloro-5-methyl-cis-dienelactone + H2O <=> 2-Chloro-5-methylmaleylacetate (R09222, EC 3.1.1.45). Catalysed by carboxymethylenebutenolidase: N297_2763.
